AGORA2 Streptococcus agalactiae FSL S3 023: Valine, leucine, and isoleucine metabolism
Organism: Streptococcus agalactiae FSL S3 023
12 reactions and 6 genes.

1. acetolactate synthase (ACLS), EC 2.2.1.6
   proton + 2 Pyruvate -> (S)-2-Acetolactate + Carbon dioxide  (cytosol)
   Genes: alsS
   MetaNetX MNXR68259

2. pyruvatethiamin diphosphate acetaldehydetransferase (ACLS_a), EC 2.2.1.6
   proton + Pyruvate + Thiamine diphosphate -> Carbon dioxide + Hydroxy ethyl Thiamin diphosphate  (cytosol)
   Genes: SAG0036_RS114030 or alsS
   MetaNetX MNXR73600

3. 3 hydroxyisobutyrate dehydrogenase (HIBD), EC 1.1.1.31
   3-hydroxy-2-methylpropanoate + Nicotinamide adenine dinucleotide -> 2-methyl-3-oxopropanoate + proton + Nicotinamide adenine dinucleotide - reduced  (cytosol)
   Genes: SAG0036_RS115560
   MetaNetX MNXR2960

4. Isoleucine Transaminase (ILETA), EC 2.6.1.42
   2-Oxoglutarate + L-isoleucine <-> 3-methyl-2-oxopentanoate + L-glutamate  (cytosol)
   Genes: 1154794.3.1942_18.peg
   Rhea 24804; KEGG R02199; MetaNetX MNXR96228

5. 2-oxoisovalerate dehydrogenase (acylating; 3-methyl-2-oxopentanoate) (OIVD3), EC 1.2.1.25
   3-methyl-2-oxopentanoate + Coenzyme A + Nicotinamide adenine dinucleotide -> 2-methylbutanoyl-CoA(4-) + Carbon dioxide + Nicotinamide adenine dinucleotide - reduced  (cytosol)
   MetaNetX MNXR79602

6. Leucine Transaminase (LEUTA), EC 2.6.1.42, 2.6.1.6, 2.6.1.67
   2-Oxoglutarate + L-leucine <-> 4-methyl-2-oxopentanoate + L-glutamate  (cytosol)
   Genes: 1154794.3.1942_18.peg
   Rhea 18324; KEGG R01090; MetaNetX MNXR96229

7. 2-oxoisovalerate dehydrogenase (acylating; 4-methyl-2-oxopentaoate) (OIVD1r), EC 1.2.1.25
   4-methyl-2-oxopentanoate + Coenzyme A + Nicotinamide adenine dinucleotide <-> Carbon dioxide + Isovaleryl-CoA + Nicotinamide adenine dinucleotide - reduced  (cytosol)
   MetaNetX MNXR3955

8. Valine Transaminase (VALTA), EC 2.6.1.42, 2.6.1.6
   2-Oxoglutarate + L-valine <-> 3-methyl-2-oxobutanoate + L-glutamate  (cytosol)
   Genes: 1154794.3.1942_18.peg
   KEGG R01214; MetaNetX MNXR96230

9. ketol-acid reductoisomerase (2-Acetolactate) (KARA2), EC 1.1.1.86
   (S)-2-Aceto-2-hydroxybutanoate + proton + Nicotinamide adenine dinucleotide phosphate - reduced <-> (R)-2,3-Dihydroxy-3-methylpentanoate + Nicotinamide adenine dinucleotide phosphate  (cytosol)

10. Dihydroxy-acid dehydratase (2,3-dihydroxy-3-methylpentanoate) (DHAD2), EC 4.2.1.9
   (R)-2,3-Dihydroxy-3-methylpentanoate -> 3-methyl-2-oxopentanoate + Water  (cytosol)
   MetaNetX MNXR79704

11. 2-Methylacetyl-CoA thiolase (MACCOAT), EC 2.3.1.16
   2-methylacetoacetyl-CoA(4-) + Coenzyme A -> Acetyl-CoA + Propanoyl-CoA  (cytosol)
   Genes: SAG0036_RS118305
   MetaNetX MNXR342

12. (2R,3S)-2-methylmalyl-CoA hydro-lyase (2-methylfumaryl-CoA-forming) (MMCOAHL)
   L-erythro-3-Methylmalyl-CoA <-> Water + proton + Mesaconyl-CoA  (cytosol)
   Genes: WP_000667365.1